One subsystem of AGORA 1.03 Kluyvera ascorbata ATCC 33433, a genome-scale metabolic model of Kluyvera ascorbata ATCC 33433: 5 reactions and 11 genes.

1. Choline-TMA lyase
   Choline → acetaldehyde + trimethylamine  (cytosol)

2. 2,3-dihydroxybenzoate adenylate synthase, EC 2.7.7.58
   2,3-Dihydroxybenzoate + ATP + proton → (2,3-Dihydroxybenzoyl)adenylate + Diphosphate  (cytosol)
   Genes: g.241367.CDS.3427

3. Malonate decarboxylase
   Malonate + proton → acetate + carbon dioxide  (cytosol)
   Genes: g.241367.CDS.2089 and g.241367.CDS.2427 and g.241367.CDS.2165 and g.241367.CDS.2401 and g.241367.CDS.2474 and g.241367.CDS.2866 and g.241367.CDS.2543

4. NADPH protein-disulfide oxidoreductase
   Nicotinamide adenine dinucleotide phosphate + Protein dithiol ⇌ proton + Nicotinamide adenine dinucleotide phosphate - reduced + Protein disulfide  (cytosol)
   Genes: g.241367.CDS.2189 or g.241367.CDS.982

5. Peptide-methionine thioredoxin-disulfide S-oxidoreductase
   Water + Peptide-L-methionine + Oxidized thioredoxin ⇌ Peptide-L-methionine (R)-S-oxide + Reduced thioredoxin  (cytosol)
   Genes: g.241367.CDS.2180

Genes: g.241367.CDS.3427, g.241367.CDS.2089, g.241367.CDS.2427, g.241367.CDS.2165, g.241367.CDS.2401, g.241367.CDS.2474, g.241367.CDS.2866, g.241367.CDS.2543, g.241367.CDS.2189, g.241367.CDS.982, g.241367.CDS.2180

Subsystem: Others